MYb535 (Mvgnu/glyclact): PEP-dependent transporter
Organism: an organism or community that the file does not name
3 reactions and 7 genes.
The model file names no subsystems; reactions are grouped by the subsystem or pathway that their identifiers have in BiGG, VMH, KEGG or MetaCyc, so a group may be only a fragment of its pathway.

1. CELLBpts_2
   Cellobiose [extracellular space] + 2 H+ [cytosol] + Phosphoenolpyruvate [cytosol] -> Cellobiose 6 phosphate C12H21O14P [cytosol] + Pyruvate [cytosol]
   Genes: OHGILKNJ_01248 or OHGILKNJ_02127 or (OHGILKNJ_02128 and OHGILKNJ_03227)

2. GLCADpts
   Alpha D-glucose [extracellular space] + Phosphoenolpyruvate [cytosol] -> Alpha-D-glucose 6 phosphate [cytosol] + Pyruvate [cytosol]
   Genes: OHGILKNJ_03632 or OHGILKNJ_04047

3. D-sorbitol transport via PEP:Pyr PTS
   Phosphoenolpyruvate [cytosol] + D-Sorbitol [extracellular space] -> Pyruvate [cytosol] + D-Sorbitol 6-phosphate [cytosol]
   Genes: OHGILKNJ_01225

Genes: OHGILKNJ_01248, OHGILKNJ_02127, OHGILKNJ_02128, OHGILKNJ_03227, OHGILKNJ_03632, OHGILKNJ_04047, OHGILKNJ_01225